A KEGG organism pathway
Organism: Bacillus paralicheniformis (Prokaryotes > Bacteria > Bacilli > Bacillus) (part 5 of 8)
Projected from a reference pathway through KEGG orthologs, so not all of it need apply to this organism.

Further reactions:
  2-Hydroxy-5-methyl-cis,cis-muconic semialdehyde <=> 2-Hydroxy-5-methyl-cis,cis-muconate. 2-Hydroxy-5-methyl-cis,cis-muconic semialdehyde + NAD+ + H2O <=> 2-Hydroxy-5-methyl-cis,cis-muconate + NADH + H+ (R05353, EC 1.2.1.85). Catalysed by aminomuconate-semialdehyde/2-hydroxymuconate-6-semialdehyde dehydrogenase: BaLi_c40080.
  2-Hydroxy-5-methyl-cis,cis-muconate <=> 2-Oxo-5-methyl-cis-muconate (R05389, EC 5.3.2.6). Catalysed by 4-oxalocrotonate tautomerase: ywhB, BaLi_c40060.
  2-Oxo-5-methyl-cis-muconate <=> 2-Hydroxy-cis-hex-2,4-dienoate. 2-Oxo-5-methyl-cis-muconate <=> 2-Hydroxy-cis-hex-2,4-dienoate + CO2 (R05374, EC 4.1.1.77). Catalysed by 2-oxo-3-hexenedioate decarboxylase: BaLi_c40070.
  3-Oxo-OPC8-CoA <=> OPC6-CoA. OPC6-CoA + Acetyl-CoA <=> CoA + 3-Oxo-OPC8-CoA (R07891, EC 2.3.1.16). Catalysed by acetyl-CoA acyltransferase: fadA.
  3-Oxo-OPC6-CoA <=> OPC4-CoA. OPC4-CoA + Acetyl-CoA <=> CoA + 3-Oxo-OPC6-CoA (R07895, EC 2.3.1.16). Catalysed by acetyl-CoA acyltransferase: fadA.
  3-Oxo-OPC4-CoA <=> (+)-7-Isojasmonic acid CoA. (+)-7-Isojasmonic acid CoA + Acetyl-CoA <=> CoA + 3-Oxo-OPC4-CoA (R07899, EC 2.3.1.16). Catalysed by acetyl-CoA acyltransferase: fadA.
  Pyruvate <=> Oxaloacetate. ATP + Pyruvate + HCO3- <=> ADP + Orthophosphate + Oxaloacetate (R00344, EC 6.4.1.1). Catalysed by pyruvate carboxylase: pycA (BaLi_c17380).
  2-Oxoglutarate <=> L-Glutamate. L-Glutamate + NADP+ + H2O <=> 2-Oxoglutarate + Ammonia + NADPH + H+ (R00248, EC 1.4.1.13, 1.4.1.4). Catalysed by glutamate dehydrogenase (NADP+): rocG (BaLi_c30610); glutamate synthase (NADPH) large chain: gltA (BaLi_c22380); glutamate synthase (NADPH) small chain: gltB (BaLi_c22370).
  D-Erythrose 4-phosphate + Glycerone phosphate <=> Sedoheptulose 1,7-bisphosphate. Sedoheptulose 1,7-bisphosphate <=> Glycerone phosphate + D-Erythrose 4-phosphate (R01829, EC 4.1.2.13). Catalysed by fructose-bisphosphate aldolase, class II: fbaA.
  trans-Anhydromevalonate 5-phosphate <=> Isopentenyl phosphate. trans-Anhydromevalonate 5-phosphate <=> Isopentenyl phosphate + CO2 (R12895, EC 4.1.1.126). Catalysed by flavin prenyltransferase: bsdB (BaLi_c04380).
  (5S,6S)-6-Amino-5-hydroxycyclohexa-1,3-diene-1-carboxylate <=> (1R,6S)-6-Amino-5-oxocyclohex-2-ene-1-carboxylate (R09707, EC 5.3.3.17). Catalysed by trans-2,3-dihydro-3-hydroxyanthranilate isomerase: BaLi_c02060.
  5-Aminopentanoate <=> 5-Oxopentanoate. 5-Aminopentanoate + 2-Oxoglutarate <=> 5-Oxopentanoate + L-Glutamate (R02274, EC 2.6.1.48). Catalysed by 4-aminobutyrate aminotransferase / (S)-3-amino-2-methylpropionate transaminase / 5-aminovalerate transaminase: gabT.
  5-Oxopentanoate <=> Glutarate. 5-Oxopentanoate + NAD+ + H2O <=> Glutarate + NADH + H+ (R02401, EC 1.2.1.20). Catalysed by succinate-semialdehyde dehydrogenase / glutarate-semialdehyde dehydrogenase: gabD.
  Hydroxypyruvate <=> D-Glycerate. D-Glycerate + NAD+ <=> Hydroxypyruvate + NADH + H+ (R01388, EC 1.1.1.26, 1.1.1.81). Catalysed by glyoxylate reductase: BaLi_c34830; glyoxylate/hydroxypyruvate/2-ketogluconate reductase: yvcT (BaLi_c37210).
  D-Glycerate <=> 2-Phospho-D-glycerate. D-Glycerate + ATP <=> 2-Phospho-D-glycerate + ADP (R08572, EC 2.7.1.165). Catalysed by glycerate 2-kinase: glxK (BaLi_c00190).
  Glycolate + Oxygen <=> Glyoxylate + Hydrogen peroxide (R00475, EC 1.1.3.15). Catalysed by glycolate dehydrogenase FAD-linked subunit: glcD (BaLi_c03500); glycolate dehydrogenase iron-sulfur subunit: glcF (BaLi_c03490).
  Hydroxypyruvate <=> D-Glycerate. D-Glycerate + NADP+ <=> Hydroxypyruvate + NADPH + H+ (R01392, EC 1.1.1.79, 1.1.1.81). Catalysed by glyoxylate/hydroxypyruvate/2-ketogluconate reductase: yvcT.
  Uridine <=> alpha-D-Ribose 1-phosphate. Uridine + Orthophosphate <=> Uracil + alpha-D-Ribose 1-phosphate (R01876, EC 2.4.2.2). Catalysed by pyrimidine-nucleoside phosphorylase: pdp (BaLi_c42190).
  4-Hydroxy-3-polyprenylbenzoate <=> 2-Polyprenylphenol. 2-Polyprenylphenol + CO2 <=> 4-Hydroxy-3-polyprenylbenzoate (R04985, EC 4.1.1.98). Catalysed by flavin prenyltransferase: bsdB.
  2-Methoxy-6-all-trans-polyprenyl-1,4-benzoquinol <=> 5-Methoxy-2-methyl-3-(all-trans-polyprenyl)benzene-1,4-diol. S-Adenosyl-L-methionine + 2-Methoxy-6-all-trans-polyprenyl-1,4-benzoquinol <=> S-Adenosyl-L-homocysteine + 5-Methoxy-2-methyl-3-(all-trans-polyprenyl)benzene-1,4-diol (R09737, EC 2.1.1.201). Catalysed by demethylmenaquinone methyltransferase / 2-methoxy-6-polyprenyl-1,4-benzoquinol methylase: menH1.
  UDP-glucose <=> UDP-glucuronate. UDP-glucose + H2O + 2 NAD+ <=> UDP-glucuronate + 2 NADH + 2 H+ (R00286, EC 1.1.1.22). Catalysed by UDPglucose 6-dehydrogenase: tuaD (BaLi_c38030).
  D-Xylulose <=> D-Xylulose 5-phosphate. ATP + D-Xylulose <=> ADP + D-Xylulose 5-phosphate (R01639, EC 2.7.1.17). Catalysed by xylulokinase: xylB (BaLi_c40590).
  Cob(II)yrinate a,c diamide <=> Adenosyl cobyrinate a,c diamide. 2 ATP + 2 Cob(II)yrinate a,c diamide + [Reduced NADPH---hemoprotein reductase] <=> 2 Triphosphate + 2 Adenosyl cobyrinate a,c diamide + [Oxidized NADPH---hemoprotein reductase] (R12184, EC 2.5.1.17). Catalysed by cob(I)alamin adenosyltransferase: yvqK (BaLi_c35620).
  (3S)-3-Hydroxyadipyl-CoA <=> 3-Oxoadipyl-CoA. (3S)-3-Hydroxyadipyl-CoA + NAD+ <=> 3-Oxoadipyl-CoA + NADH + H+ (R06941, EC 1.1.1.157). Catalysed by 3-hydroxybutyryl-CoA dehydrogenase: mmgB (BaLi_c39830).
  3-Oxoadipyl-CoA <=> Succinyl-CoA. Succinyl-CoA + Acetyl-CoA <=> CoA + 3-Oxoadipyl-CoA (R00829, EC 2.3.1.16). Catalysed by acetyl-CoA acyltransferase: fadA.
  D-Fructose 6-phosphate <=> D-Mannose 6-phosphate. D-Mannose 6-phosphate <=> D-Fructose 6-phosphate (R00772, EC 5.3.1.8). Catalysed by mannose-6-phosphate isomerase: manA (BaLi_c21730), pmi (BaLi_c38340).
  Oxaloacetate <=> L-Aspartate. L-Aspartate + 2-Oxoglutarate <=> Oxaloacetate + L-Glutamate (R00355, EC 2.6.1.1). Catalysed by aspartate aminotransferase: aspB.
  N-Acetyl-L-citrulline <=> L-Citrulline. N-Acetyl-L-citrulline + H2O <=> Acetate + L-Citrulline (R09107, EC 3.5.1.16). Catalysed by acetylornithine deacetylase: yodQ.
  Anthraniloyl-CoA <=> 2-Methylquinolin-4-ol. Anthraniloyl-CoA + 2 Malonyl-CoA <=> 2-Methylquinolin-4-ol + 3 CO2 + 3 CoA (R12049, EC 2.3.1.-). Catalysed by acyl carrier protein: acpP (BaLi_c18460).
  Indoleglycerol phosphate <=> Indole. Indoleglycerol phosphate <=> Indole + D-Glyceraldehyde 3-phosphate (R02340, EC 4.2.1.20). Catalysed by tryptophan synthase alpha chain: trpA; tryptophan synthase beta chain: trpB.
  Nitric oxide <=> Nitrous oxide. 2 Nitric oxide + 2 Ferrocytochrome c + 2 H+ <=> Nitrous oxide + 2 Ferricytochrome c + H2O (R00294, EC 1.7.2.5). Catalysed by nitric oxide reductase subunit B: norB (BaLi_c21500).
  Acetate <=> Acetyl-CoA. ATP + Acetate + CoA <=> AMP + Diphosphate + Acetyl-CoA (R00235, EC 6.2.1.1). Catalysed by acetyl-CoA synthetase: acsA1 (BaLi_c22090), ytcI (BaLi_c31760), acsA2 (BaLi_c31890).
  2-Amino-3-carboxymuconate semialdehyde <=> 2-Aminomuconate semialdehyde. 2-Amino-3-carboxymuconate semialdehyde <=> 2-Aminomuconate semialdehyde + CO2 (R04323, EC 4.1.1.45). Catalysed by aminocarboxymuconate-semialdehyde decarboxylase: BaLi_c40100.
  2-Aminomuconate semialdehyde <=> 2-Aminomuconate. 2-Aminomuconate semialdehyde + NAD+ + H2O <=> 2-Aminomuconate + H+ + NADH (R03889, EC 1.2.1.32). Catalysed by aminomuconate-semialdehyde/2-hydroxymuconate-6-semialdehyde dehydrogenase: BaLi_c40080.
  5,10-Methylenetetrahydrofolate <=> 5-Methyltetrahydrofolate. 5-Methyltetrahydrofolate + NAD+ <=> 5,10-Methylenetetrahydrofolate + NADH + H+ (R07168, EC 1.5.1.54). Catalysed by methionine synthase / methylenetetrahydrofolate reductase (NADH): yitJ.
  2-Oxo-3-hydroxy-4-phosphobutanoate <=> O-Phospho-4-hydroxy-L-threonine. O-Phospho-4-hydroxy-L-threonine + 2-Oxoglutarate <=> 2-Oxo-3-hydroxy-4-phosphobutanoate + L-Glutamate (R05085, EC 2.6.1.52). Catalysed by phosphoserine aminotransferase: serC.
  D-Galactonate <=> 2-Dehydro-3-deoxy-D-galactonate. D-Galactonate <=> 2-Dehydro-3-deoxy-D-galactonate + H2O (R03033, EC 4.2.1.6). Catalysed by galactonate dehydratase: dgoD (BaLi_c40790).
  Thiamin monophosphate <=> Thiamine. Thiamin monophosphate + H2O <=> Thiamine + Orthophosphate (R02135, EC 3.1.3.1, 3.1.3.100). Catalysed by alkaline phosphatase: phoB; ribosome biogenesis GTPase / thiamine phosphate phosphatase: rsgA (BaLi_c12990), cpgA (BaLi_c18320).
  Thiamine <=> Thiamin diphosphate. ATP + Thiamine <=> AMP + Thiamin diphosphate (R00619, EC 2.7.6.2). Catalysed by thiamine pyrophosphokinase: thiN (BaLi_c18340).
  2-trans,6-trans-Farnesal <=> Farnesoic acid. 2-trans,6-trans-Farnesal + NAD+ + H2O <=> Farnesoic acid + NADH + H+ (R08146, EC 1.2.1.3). Catalysed by aldehyde dehydrogenase (NAD+): dhaS (BaLi_c23350), ywdH (BaLi_c40250).
  (S)-Allantoin <=> Allantoate. (S)-Allantoin + H2O <=> Allantoate (R02425, EC 3.5.2.5). Catalysed by allantoinase: pucH (BaLi_c12490).
  L-Threonine <=> 2-Oxobutanoate. L-Threonine <=> 2-Oxobutanoate + Ammonia (R00996, EC 4.3.1.19). Catalysed by threonine dehydratase: ilvA (BaLi_c24020).
  Pimelate <=> Pimeloyl-CoA. ATP + Pimelate + CoA <=> AMP + Diphosphate + Pimeloyl-CoA (R03209, EC 6.2.1.14). Catalysed by 6-carboxyhexanoate--CoA ligase: bioW (BaLi_c08640).
  7,8-Dihydroneopterin 3'-triphosphate <=> 6-Pyruvoyltetrahydropterin. 7,8-Dihydroneopterin 3'-triphosphate <=> 6-Pyruvoyltetrahydropterin + Triphosphate (R04286, EC 4.2.3.12). Catalysed by 6-pyruvoyltetrahydropterin/6-carboxytetrahydropterin synthase: queD.
  Ammonia <=> L-Glutamine. ATP + L-Glutamate + Ammonia <=> ADP + Orthophosphate + L-Glutamine (R00253, EC 6.3.1.2). Catalysed by glutamine synthetase: glnA (BaLi_c20510).
  Phosphoenolpyruvate <=> (2R)-O-Phospho-3-sulfolactate. (2R)-O-Phospho-3-sulfolactate <=> Sulfite + Phosphoenolpyruvate (R07476, EC 4.4.1.19). Catalysed by phosphosulfolactate synthase: yitD (BaLi_c22300).
  (2R)-3-Sulfolactate <=> 3-Sulfopyruvate. (2R)-3-Sulfolactate + NAD+ <=> 3-Sulfopyruvate + NADH + H+ (R07136, EC 1.1.1.37). Catalysed by malate dehydrogenase: mdh.
  L-Arginine <=> L-Ornithine + Urea. L-Arginine + H2O <=> L-Ornithine + Urea (R00551, EC 3.5.3.1). Catalysed by arginase: rocF1 (BaLi_c02190), rocF2 (BaLi_c04360), BaLi_c06140.
  L-Aspartate 4-semialdehyde <=> L-2,4-Diaminobutanoate. L-Glutamate + L-Aspartate 4-semialdehyde <=> 2-Oxoglutarate + L-2,4-Diaminobutanoate (R06977, EC 2.6.1.76). Catalysed by diaminobutyrate-2-oxoglutarate transaminase: rhbA (BaLi_c13150).
  L-Tyrosine <=> 3-(4-Hydroxyphenyl)pyruvate. L-Tyrosine + H2O + Oxygen <=> 3-(4-Hydroxyphenyl)pyruvate + Ammonia + Hydrogen peroxide (R00729, EC 1.4.3.2). Catalysed by L-amino-acid oxidase: yobN (BaLi_c19750).
  Propanoyl-CoA <=> Propenoyl-CoA. Electron-transferring flavoprotein + Propanoyl-CoA <=> Reduced electron-transferring flavoprotein + Propenoyl-CoA (R04432, EC 1.3.8.1). Catalysed by butyryl-CoA dehydrogenase: acdA.
  3-Oxopropanoate <=> Acetyl-CoA. 3-Oxopropanoate + CoA + NAD+ <=> Acetyl-CoA + CO2 + NADH + H+ (R00705, EC 1.2.1.18, 1.2.1.27). Catalysed by malonate-semialdehyde dehydrogenase (acetylating) / methylmalonate-semialdehyde dehydrogenase: iolA1 (BaLi_c21700), iolA2 (BaLi_c42420).
  3-Oxopropanoate <=> Acetyl-CoA. 3-Oxopropanoate + CoA + NADP+ <=> Acetyl-CoA + CO2 + NADPH + H+ (R00706, EC 1.2.1.18). Catalysed by malonate-semialdehyde dehydrogenase (acetylating) / methylmalonate-semialdehyde dehydrogenase: iolA1, iolA2.
  O-Phospho-L-homoserine <=> L-Threonine. O-Phospho-L-homoserine + H2O <=> L-Threonine + Orthophosphate (R01466, EC 4.2.3.1). Catalysed by threonine synthase: thrC (BaLi_c34810).
  Reduced FMN <=> FMN. Reduced FMN + NAD+ <=> FMN + NADH + H+ (R05705, EC 1.5.1.39). Catalysed by FMN reductase [NAD(P)H]: ycnD (BaLi_c04910).
  3,4-Dihydroxyphenylacetate <=> 2-Hydroxy-5-carboxymethylmuconate semialdehyde. 3,4-Dihydroxyphenylacetate + Oxygen <=> 2-Hydroxy-5-carboxymethylmuconate semialdehyde (R03303, EC 1.13.11.15). Catalysed by 3,4-dihydroxyphenylacetate 2,3-dioxygenase: BaLi_c40050.
  Ascorbate <=> L-Ascorbate 6-phosphate. Protein N(pi)-phospho-L-histidine + Ascorbate <=> Protein histidine + L-Ascorbate 6-phosphate (R07671, EC 2.7.1.194). Catalysed by ascorbate PTS system EIIA or EIIAB component: BaLi_c05120; ascorbate PTS system EIIB component: BaLi_c05130; ascorbate PTS system EIIC component: BaLi_c05140.
  L-Ribulose 5-phosphate <=> D-Xylulose 5-phosphate (R05850, EC 5.1.3.4). Catalysed by L-ribulose-5-phosphate 4-epimerase: araD1 (BaLi_c21280), araD2 (BaLi_c31070).
  Long-chain acyl-[acyl-carrier protein] <=> Pimeloyl-[acyl-carrier protein]. Long-chain acyl-[acyl-carrier protein] + 2 Reduced flavodoxin + 3 Oxygen <=> Pimeloyl-[acyl-carrier protein] + n-Alkanal + 2 Oxidized flavodoxin + 3 H2O (R10123, EC 1.14.14.46). Catalysed by pimeloyl-[acyl-carrier protein] synthase: bioI (BaLi_c08690).
  L-Serine <=> Pyruvate. L-Serine <=> Pyruvate + Ammonia (R00220, EC 4.3.1.17, 4.3.1.19). Catalysed by L-serine dehydratase: sdaAB (BaLi_c18390), sdaAA (BaLi_c18400); threonine dehydratase: ilvA.
  3-Aminopropanal <=> beta-Alanine. 3-Aminopropanal + NAD+ + H2O <=> beta-Alanine + NADH + H+ (R00904, EC 1.2.1.3). Catalysed by aldehyde dehydrogenase (NAD+): dhaS, ywdH.
  8-Amino-7-(carboxyamino)nonanoate <=> Dethiobiotin. 8-Amino-7-(carboxyamino)nonanoate + ATP <=> Dethiobiotin + ADP + Orthophosphate (R12934, EC 6.3.3.3). Catalysed by dethiobiotin synthetase: bioD.
  UDP-N-acetyl-alpha-D-glucosamine <=> UDP-N-acetyl-2-amino-2-deoxy-D-glucuronate. UDP-N-acetyl-alpha-D-glucosamine + 2 NAD+ + H2O <=> UDP-N-acetyl-2-amino-2-deoxy-D-glucuronate + 2 NADH + 2 H+ (R00421, EC 1.1.1.136). Catalysed by UDP-N-acetyl-D-glucosamine dehydrogenase: BaLi_c09140.
  UDP-N-acetyl-2-amino-2-deoxy-D-glucuronate <=> UDP-2-acetamido-2-deoxy-alpha-D-ribo-hex-3-uluronate. UDP-N-acetyl-2-amino-2-deoxy-D-glucuronate + NAD+ <=> UDP-2-acetamido-2-deoxy-alpha-D-ribo-hex-3-uluronate + NADH + H+ (R10140, EC 1.1.1.335). Catalysed by UDP-N-acetyl-2-amino-2-deoxyglucuronate dehydrogenase: yrbE (BaLi_c09130).
  Decaprenol phosphate + UDP-N-acetyl-D-glucosamine <=> GlcNAc-pyrophosphoryldecaprenol. UDP-N-acetyl-D-glucosamine + Decaprenol phosphate <=> UMP + GlcNAc-pyrophosphoryldecaprenol (R12075, EC 2.7.8.35). Catalysed by UDP-GlcNAc:undecaprenyl-phosphate/decaprenyl-phosphate GlcNAc-1-phosphate transferase: tagO (BaLi_c37970).
  S-Adenosyl-L-methionine <=> S-Adenosyl-L-homocysteine. S-Adenosyl-L-methionine + DNA cytosine <=> S-Adenosyl-L-homocysteine + 5-Methylcytosine in DNA (R04858, EC 2.1.1.37). Catalysed by DNA (cytosine-5)-methyltransferase 1: ydiO (BaLi_c08350).
  1D-myo-Inositol 3-phosphate <=> myo-Inositol. 1D-myo-Inositol 3-phosphate + H2O <=> myo-Inositol + Orthophosphate (R01187, EC 3.1.3.25). Catalysed by myo-inositol-1(or 4)-monophosphatase: suhB (BaLi_c17190).
  N4-Acetylaminobutanal <=> 4-Acetamidobutanoate. N4-Acetylaminobutanal + NAD+ + H2O <=> 4-Acetamidobutanoate + NADH + H+ (R05050, EC 1.2.1.3). Catalysed by aldehyde dehydrogenase (NAD+): dhaS, ywdH.
  1-Acyl-sn-glycerol 3-phosphate <=> Phosphatidate. Phosphatidate + CoA <=> 1-Acyl-sn-glycerol 3-phosphate + Acyl-CoA (R02241, EC 2.3.1.51). Catalysed by 1-acyl-sn-glycerol-3-phosphate acyltransferase: plsC (BaLi_c11330).
  [Lipoyl-carrier protein E2]-N6-octanoyl-L-lysine <=> Enzyme N6-(dihydrolipoyl)lysine. [Lipoyl-carrier protein E2]-N6-octanoyl-L-lysine + [Fe-S] cluster scaffold protein carrying a [4Fe-4S]2+ cluster + 2 S-Adenosyl-L-methionine + 2 Reduced [2Fe-2S] ferredoxin + 8 H+ <=> Enzyme N6-(dihydrolipoyl)lysine + [Fe-S] cluster scaffold protein + 2 Hydrogen sulfide + 4 Fe2+ + 2 L-Methionine + 2 5'-Deoxyadenosine + 2 Oxidized [2Fe-2S] ferredoxin (R12423, EC 2.8.1.8). Catalysed by lipoyl synthase: lipA.
  2,5-Dioxopentanoate <=> 2-Oxoglutarate. 2,5-Dioxopentanoate + NADP+ + H2O <=> 2-Oxoglutarate + NADPH + H+ (R00264, EC 1.2.1.3). Catalysed by aldehyde dehydrogenase (NAD+): dhaS, ywdH.
  alpha-D-Glucose 6-phosphate <=> D-Glucose 1-phosphate. D-Glucose 1-phosphate <=> alpha-D-Glucose 6-phosphate (R00959, EC 5.4.2.2). Catalysed by phosphoglucomutase: pgcA.
  Pectin <=> Pectate. Pectin + n H2O <=> n Methanol + Pectate (R02362, EC 3.1.1.11). Catalysed by pectinesterase: BaLi_c35610.
  Fe-coproporphyrin III <=> Heme. Fe-coproporphyrin III + 2 S-Adenosyl-L-methionine <=> Heme + 2 CO2 + 2 5'-Deoxyadenosine + 2 L-Methionine (R12002, EC 1.3.98.6). Catalysed by AdoMet-dependent heme synthase: BaLi_c21430.
  L-Arogenate <=> L-Phenylalanine. L-Arogenate <=> L-Phenylalanine + H2O + CO2 (R00691, EC 4.2.1.51). Catalysed by prephenate dehydratase: pheA.
  L-Glutamate 5-semialdehyde <=> L-Glutamate. L-Glutamate 5-semialdehyde + NADP+ + H2O <=> L-Glutamate + NADPH + H+ (R13148, EC 1.2.1.88). Catalysed by 1-pyrroline-5-carboxylate dehydrogenase: ycgN (BaLi_c03900).
  Nitrate <=> Nitrite. Nitrate + Hydroquinone <=> Nitrite + Quinone + H2O (R09497, EC 1.7.5.1). Catalysed by nitrate reductase / nitrite oxidoreductase, alpha subunit: narG1, narG2; nitrate reductase / nitrite oxidoreductase, beta subunit: narH1, narH2; nitrate reductase gamma subunit: narI1, narI2.
  UDP-N-acetyl-alpha-D-glucosamine <=> UDP-N-acetyl-D-mannosamine (R00420, EC 5.1.3.14). Catalysed by UDP-N-acetylglucosamine 2-epimerase (non-hydrolysing): mnaA (BaLi_c38140).
  Hexadecanoic acid <=> Palmitoyl-CoA. ATP + Hexadecanoic acid + CoA <=> AMP + Palmitoyl-CoA + Diphosphate (R01280, EC 6.2.1.3). Catalysed by long-chain-fatty-acid---CoA ligase: lcfB (BaLi_c12250), lcfA (BaLi_c30850).
  D-Ribose 5-phosphate <=> 5-Phospho-alpha-D-ribose 1-diphosphate. ATP + D-Ribose 5-phosphate <=> AMP + 5-Phospho-alpha-D-ribose 1-diphosphate (R01049, EC 2.7.6.1). Catalysed by ribose-phosphate pyrophosphokinase: prs (BaLi_c00660).
  D-Ribose 5-phosphate + D-Glyceraldehyde 3-phosphate + L-Glutamine <=> Pyridoxal phosphate. D-Ribose 5-phosphate + D-Glyceraldehyde 3-phosphate + L-Glutamine <=> Pyridoxal phosphate + L-Glutamate + 3 H2O + Orthophosphate (R10089, EC 4.3.3.6). Catalysed by pyridoxal 5'-phosphate synthase pdxS subunit: pdxS (BaLi_c00160); pyridoxal 5'-phosphate synthase pdxT subunit: pdxT (BaLi_c00170).
  2-Oxoadipate <=> Glutaryl-CoA. 2-Oxoadipate + CoA + NAD+ <=> Glutaryl-CoA + CO2 + NADH + H+ (R01933, EC 1.2.1.-). Catalysed by dihydrolipoyl dehydrogenase: acoL, pdhD, lpdV; 2-oxoglutarate dehydrogenase E2 component (dihydrolipoamide succinyltransferase): odhB.
  Cadaverine <=> N-Hydroxycadaverine. Cadaverine + FADH2 + Oxygen <=> N-Hydroxycadaverine + FAD + H2O (R13598, EC 1.14.13.-). Catalysed by putrescine/cadaverine/1,3-diaminopropane N-hydroxylase: BaLi_c13190.
  Malonyl-[acyl-carrier protein] + Hexadecanoyl-[acp] <=> 3-Oxostearoyl-[acp]. Hexadecanoyl-[acp] + Malonyl-[acyl-carrier protein] <=> 3-Oxostearoyl-[acp] + Acyl-carrier protein + CO2 (R07762, EC 2.3.1.179). Catalysed by 3-oxoacyl-[acyl-carrier-protein] synthase II: fabF.
  3-Oxostearoyl-[acp] <=> (3R)-3-Hydroxyoctadecanoyl-[acyl-carrier protein]. 3-Oxostearoyl-[acp] + NADPH + H+ <=> (3R)-3-Hydroxyoctadecanoyl-[acyl-carrier protein] + NADP+ (R07763, EC 1.1.1.100). Catalysed by 3-oxoacyl-[acyl-carrier protein] reductase: yusR, fabG1, fabG2, ymfI, ytkK, BaLi_c35630.
  (3R)-3-Hydroxyoctadecanoyl-[acyl-carrier protein] <=> (2E)-Octadecenoyl-[acp]. (3R)-3-Hydroxyoctadecanoyl-[acyl-carrier protein] <=> (2E)-Octadecenoyl-[acp] + H2O (R07764, EC 2.3.1.-, 4.2.1.-). Catalysed by 3-hydroxyacyl-[acyl-carrier-protein] dehydratase: fabZ.
  (2E)-Octadecenoyl-[acp] <=> Octadecanoyl-[acyl-carrier protein]. (2E)-Octadecenoyl-[acp] + NADH + H+ <=> Octadecanoyl-[acyl-carrier protein] + NAD+ (R07765, EC 1.3.1.9). Catalysed by enoyl-[acyl-carrier protein] reductase I: fabI.
  Octanoic acid <=> [Lipoyl-carrier protein E2]-N6-octanoyl-L-lysine. ATP + Octanoic acid + Lipoyl-carrier protein E2 <=> [Lipoyl-carrier protein E2]-N6-octanoyl-L-lysine + AMP + Diphosphate (R12429, EC 6.3.1.20). Catalysed by lipoate---protein ligase: yhfJ (BaLi_c12240).
  Retinol <=> Retinal. Retinol + NAD+ <=> Retinal + NADH + H+ (R02124, EC 1.1.1.1). Catalysed by S-(hydroxymethyl)glutathione dehydrogenase / alcohol dehydrogenase: adhB (BaLi_c38430).
  CoA <=> Acyl-carrier protein. CoA + Apo-[acyl-carrier protein] <=> Adenosine 3',5'-bisphosphate + Acyl-carrier protein (R01625, EC 2.7.8.-). Catalysed by 4'-phosphopantetheinyl transferase: sfp (BaLi_c04210).
  Butanoyl-CoA <=> Acetoacetyl-CoA. Butanoyl-CoA + Acetoacetate <=> Butanoic acid + Acetoacetyl-CoA (R01365, EC 2.8.3.9). Catalysed by acetate CoA/acetoacetate CoA-transferase alpha subunit: yodS (BaLi_c23830); acetate CoA/acetoacetate CoA-transferase beta subunit: yodR (BaLi_c23820).
  Acetoacetyl-CoA <=> Acetoacetate. Acetoacetyl-CoA + Acetate <=> Acetoacetate + Acetyl-CoA (R01359, EC 2.8.3.8). Catalysed by acetate CoA/acetoacetate CoA-transferase alpha subunit: yodS; acetate CoA/acetoacetate CoA-transferase beta subunit: yodR.
  Acetoacetyl-CoA <=> (S)-3-Hydroxybutanoyl-CoA. (S)-3-Hydroxybutanoyl-CoA + NADP+ <=> Acetoacetyl-CoA + NADPH + H+ (R01976, EC 1.1.1.157). Catalysed by 3-hydroxybutyryl-CoA dehydrogenase: mmgB.
  3-Oxopropanoate <=> beta-Alanine. beta-Alanine + 2-Oxoglutarate <=> 3-Oxopropanoate + L-Glutamate (R00908, EC 2.6.1.19). Catalysed by 4-aminobutyrate aminotransferase / (S)-3-amino-2-methylpropionate transaminase / 5-aminovalerate transaminase: gabT.
  Propanoyl-CoA <=> Propanoyl phosphate. Propanoyl-CoA + Orthophosphate <=> Propanoyl phosphate + CoA (R00921, EC 2.3.1.8). Catalysed by phosphate acetyltransferase: pta.
  Propanoyl-CoA <=> 2-Methylacetoacetyl-CoA. Propanoyl-CoA + Acetyl-CoA <=> CoA + 2-Methylacetoacetyl-CoA (R00927, EC 2.3.1.16). Catalysed by acetyl-CoA acyltransferase: fadA.
  Propanoyl-CoA <=> Enzyme N6-(S-propyldihydrolipoyl)lysine. Propanoyl-CoA + Enzyme N6-(dihydrolipoyl)lysine <=> CoA + Enzyme N6-(S-propyldihydrolipoyl)lysine (R10998, EC 2.3.1.168). Catalysed by 2-oxoisovalerate dehydrogenase E2 component (dihydrolipoyl transacylase): bkdB.
  Fumarate <=> L-Aspartate. L-Aspartate <=> Fumarate + Ammonia (R00490, EC 4.3.1.1). Catalysed by aspartate ammonia-lyase: ansB1 (BaLi_c05510), ansB2 (BaLi_c41360).
  L-Glutamate <=> L-Glutamine. L-Glutamine + H2O <=> L-Glutamate + Ammonia (R00256, EC 3.5.1.2, 6.3.5.5). Catalysed by glutaminase: glsA (BaLi_c02920), glsB (BaLi_c17350); carbamoyl-phosphate synthase large subunit: carB, pyrAB; carbamoyl-phosphate synthase small subunit: carA, pyrAA; phosphoribosylformylglycinamidine synthase subunit PurQ / glutaminase: purQ.
  2-Oxoglutaramate <=> 2-Oxoglutarate. 2-Oxoglutaramate + H2O <=> 2-Oxoglutarate + Ammonia (R00269, EC 3.5.1.3). Catalysed by omega-amidase: mtnU (BaLi_c15920).
  L-Glutamate <=> D-Glutamate (R00260, EC 5.1.1.3). Catalysed by glutamate racemase: racE (BaLi_c30690).
  2-Oxoglutarate <=> L-Glutamate. 2 L-Glutamate + NADP+ <=> L-Glutamine + 2-Oxoglutarate + NADPH + H+ (R00114, EC 1.4.1.13). Catalysed by glutamate synthase (NADPH) large chain: gltA; glutamate synthase (NADPH) small chain: gltB.
  L-Glutamate <=> (S)-1-Pyrroline-5-carboxylate. (S)-1-Pyrroline-5-carboxylate + NAD+ + 2 H2O <=> L-Glutamate + NADH + H+ (R00707, EC 1.2.1.88). Catalysed by 1-pyrroline-5-carboxylate dehydrogenase: ycgN.
  2-Oxoglutarate <=> L-Glutamate. L-Glutamate + NAD+ + H2O <=> 2-Oxoglutarate + Ammonia + NADH + H+ (R00243, EC 1.4.1.2). Catalysed by glutamate dehydrogenase: gudB (BaLi_c25220).
  Glyoxylate <=> Glycolate. Glycolate + NADP+ <=> Glyoxylate + NADPH + H+ (R00465, EC 1.1.1.79). Catalysed by glyoxylate/hydroxypyruvate/2-ketogluconate reductase: yvcT.
  (4R)-4-Hydroxy-2-oxoglutarate <=> L-erythro-4-Hydroxyglutamate. L-erythro-4-Hydroxyglutamate + 2-Oxoglutarate <=> (4R)-4-Hydroxy-2-oxoglutarate + L-Glutamate (R05052, EC 2.6.1.1). Catalysed by aspartate aminotransferase: aspB.
  L-erythro-4-Hydroxyglutamate <=> L-1-Pyrroline-3-hydroxy-5-carboxylate. L-1-Pyrroline-3-hydroxy-5-carboxylate + NAD+ + 2 H2O <=> L-erythro-4-Hydroxyglutamate + NADH + H+ (R04444, EC 1.2.1.88). Catalysed by 1-pyrroline-5-carboxylate dehydrogenase: ycgN.
  L-erythro-4-Hydroxyglutamate <=> L-1-Pyrroline-3-hydroxy-5-carboxylate. L-1-Pyrroline-3-hydroxy-5-carboxylate + NADP+ + 2 H2O <=> L-erythro-4-Hydroxyglutamate + NADPH + H+ (R04445, EC 1.2.1.88). Catalysed by 1-pyrroline-5-carboxylate dehydrogenase: ycgN.
  L-erythro-4-Hydroxyglutamate <=> L-4-Hydroxyglutamate semialdehyde. L-erythro-4-Hydroxyglutamate + NADH + H+ <=> L-4-Hydroxyglutamate semialdehyde + NAD+ + H2O (R05051, EC 1.2.1.88). Catalysed by 1-pyrroline-5-carboxylate dehydrogenase: ycgN.
  (4R)-4-Hydroxy-2-oxoglutarate <=> L-erythro-4-Hydroxyglutamate. D-Aspartate + (4R)-4-Hydroxy-2-oxoglutarate <=> Oxaloacetate + L-erythro-4-Hydroxyglutamate (R05053, EC 2.6.1.21). Catalysed by D-alanine transaminase: dat (BaLi_c11520).
  Glyoxylate <=> Glycolate. Glycolate + Acceptor <=> Glyoxylate + Reduced acceptor (R00476, EC 1.1.99.14). Catalysed by glycolate dehydrogenase FAD-linked subunit: glcD; glycolate dehydrogenase iron-sulfur subunit: glcF.
  Pyridoxine <=> Pyridoxine phosphate. ATP + Pyridoxine <=> ADP + Pyridoxine phosphate (R01909, EC 2.7.1.35). Catalysed by pyridoxine kinase: pdxK (BaLi_c40280).
  Glycine <=> L-2-Amino-3-oxobutanoic acid. Acetyl-CoA + Glycine <=> CoA + L-2-Amino-3-oxobutanoic acid (R00371, EC 2.3.1.29). Catalysed by glycine C-acetyltransferase: kbl (BaLi_c19580).
  L-Threonine <=> L-2-Amino-3-oxobutanoic acid. L-Threonine + NAD+ <=> L-2-Amino-3-oxobutanoic acid + NADH + H+ (R01465, EC 1.1.1.103). Catalysed by threonine 3-dehydrogenase: tdh (BaLi_c19570).
  Ammonia <=> Carbamoyl phosphate. ATP + Ammonia + HCO3- <=> ADP + Carbamoyl phosphate + H2O (R00150, EC 2.7.2.2). Catalysed by carbamate kinase: cpkA (BaLi_c12590), arcC (BaLi_c41620).
  Carbamoyl phosphate + Oxamate <=> Oxalureate. Carbamoyl phosphate + Oxamate <=> Orthophosphate + Oxalureate (R02937, EC 2.1.3.5). Catalysed by oxamate carbamoyltransferase subunit AllF: BaLi_c12560.
  Acetate <=> Acetyl adenylate. ATP + Acetate <=> Diphosphate + Acetyl adenylate (R00316, EC 6.2.1.1). Catalysed by acetyl-CoA synthetase: acsA1, ytcI, acsA2.
  Acetyl adenylate <=> Acetyl-CoA. Acetyl adenylate + CoA <=> AMP + Acetyl-CoA (R00236, EC 6.2.1.1). Catalysed by acetyl-CoA synthetase: acsA1, ytcI, acsA2.
  Acetaldehyde <=> Acetate. Acetaldehyde + NAD+ + H2O <=> Acetate + NADH + H+ (R00710, EC 1.2.1.3). Catalysed by aldehyde dehydrogenase (NAD+): dhaS, ywdH.
  Pyruvate <=> Acetyl phosphate. Pyruvate + Orthophosphate + Oxygen <=> Acetyl phosphate + Hydrogen peroxide + CO2 (R00207, EC 1.2.3.3). Catalysed by pyruvate oxidase: ydaP (BaLi_c05450).
  Acetyl phosphate <=> Acetate. Acetyl phosphate + H2O <=> Acetate + Orthophosphate (R00317, EC 3.6.1.7). Catalysed by acylphosphatase: yflL (BaLi_c08900).
  Pyruvate <=> Acetyl-CoA. Pyruvate + CoA + NAD+ <=> Acetyl-CoA + CO2 + NADH + H+ (R00209, EC 1.2.1.104). Catalysed by pyruvate dehydrogenase E1 component subunit alpha: pdhA (BaLi_c17090); pyruvate dehydrogenase E1 component subunit beta: pdhB (BaLi_c17100); dihydrolipoyl dehydrogenase: acoL, pdhD, lpdV; pyruvate dehydrogenase E2 component (dihydrolipoyllysine-residue acetyltransferase): acoC (BaLi_c09550), pdhC (BaLi_c17110).
  Pyruvate <=> Acetyl-CoA. Acetyl-CoA + Formate <=> CoA + Pyruvate (R00212, EC 2.3.1.54). Catalysed by formate C-acetyltransferase: pflB (BaLi_c21970).
  Pyruvate <=> (S)-Lactate. (S)-Lactate + NAD+ <=> Pyruvate + NADH + H+ (R00703, EC 1.1.1.27). Catalysed by L-lactate dehydrogenase: ldh (BaLi_c03820).
  Pyruvate <=> L-Cysteine. L-Cysteine + H2O <=> Hydrogen sulfide + Pyruvate + Ammonia (R00782, EC 4.4.1.1, 4.4.1.13). Catalysed by cysteine-S-conjugate beta-lyase: metC; cysteine-S-conjugate beta-lyase: patB; cystathionine gamma-lyase / homocysteine desulfhydrase: mccB.
  L-Cystine <=> Thiocysteine. L-Cystine + H2O <=> Pyruvate + Ammonia + Thiocysteine (R02408, EC 4.4.1.1, 4.4.1.13). Catalysed by cysteine-S-conjugate beta-lyase: metC; cysteine-S-conjugate beta-lyase: patB; cystathionine gamma-lyase / homocysteine desulfhydrase: mccB.
  L-Cysteate <=> 3-Sulfopyruvate. L-Cysteate + 2-Oxoglutarate <=> 3-Sulfopyruvate + L-Glutamate (R02433, EC 2.6.1.1). Catalysed by aspartate aminotransferase: aspB.
  Pyruvate <=> D-Alanine. D-Alanine + 2-Oxoglutarate <=> Pyruvate + D-Glutamate (R01148, EC 2.6.1.21). Catalysed by D-alanine transaminase: dat.
  D-Alanine <=> D-Alanyl-D-alanine. ATP + 2 D-Alanine <=> ADP + Orthophosphate + D-Alanyl-D-alanine (R01150, EC 6.3.2.4). Catalysed by D-alanine-D-alanine ligase: ddl (BaLi_c05650).
  D-Alanine <=> O-D-Alanyl-poly(ribitol phosphate). ATP + D-Alanine + Poly(ribitol phosphate) <=> AMP + Diphosphate + O-D-Alanyl-poly(ribitol phosphate) (R02718, EC 6.1.1.13). Catalysed by D-alanine--poly(phosphoribitol) ligase subunit 1: dltA (BaLi_c40890); D-alanine--poly(phosphoribitol) ligase subunit 2: dltC (BaLi_c40910).

Name of this pathway: Metabolic pathways - Bacillus paralicheniformis
KEGG pathway blh01100
